Fatty acid activation in an organism or community that the file does not name
Subsystem of SRR9206104.asm1 (Gibbons-Lab/2021_microbiome_course_data), a genome-scale metabolic model of an organism or community that the file does not name. It holds 7 reactions and 7 genes.
The model file names no subsystems; reactions are grouped by the subsystem or pathway that their identifiers have in BiGG, VMH, KEGG or MetaCyc, so a group may be only a fragment of its pathway.

1. Fatty acid  CoA ligase  hexadecanoate, EC 6.2.1.3
   ATP + CoA + Hexadecanoate (n-C16:0) → AMP + Palmitoyl-CoA (n-C16:0CoA) + Diphosphate  (cytosol)
   Genes: k141_1085_427 or k141_540_75 or k141_580_58 or k141_692_255 or k141_805_110 or k141_849_132 or k141_852_342

2. Fatty acid  CoA ligase  hexadecenoate
   ATP + CoA + Hexadecenoate (n-C16:1) → AMP + Hexadecenoyl-CoA (n-C16:1CoA) + Diphosphate  (cytosol)
   Genes: k141_1085_427 or k141_540_75 or k141_580_58 or k141_692_255 or k141_805_110 or k141_849_132 or k141_852_342

3. Fatty acid  CoA ligase  octadecanoate, EC 6.2.1.3
   ATP + CoA + Octadecanoate (n-C18:0) → AMP + Diphosphate + Stearoyl-CoA (n-C18:0CoA)  (cytosol)
   Genes: k141_1085_427 or k141_540_75 or k141_580_58 or k141_805_110 or k141_849_132 or k141_852_342

4. Fatty acid  CoA ligase  octadecenoate
   ATP + CoA + Octadecenoate (n-C18:1) → AMP + Octadecenoyl-CoA (n-C18:1CoA) + Diphosphate  (cytosol)
   Genes: k141_1085_427 or k141_540_75 or k141_580_58 or k141_692_255 or k141_805_110 or k141_849_132 or k141_852_342

5. Fatty-acid--CoA ligase
   ATP + CoA + Vaccenic acid → AMP + Diphosphate + Vaccenyl coenzyme A  (cytosol)
   Genes: k141_580_58 or k141_849_132 or k141_852_342

6. Linoleic acid:CoA ligase (AMP-forming), EC 6.2.1.3
   ATP + CoA + Linoleic acid (all cis C18:2) n-6 → AMP + Linoleic coenzyme A + Diphosphate  (cytosol)
   Genes: k141_1085_427 or k141_540_75 or k141_580_58 or k141_805_110 or k141_849_132 or k141_852_342

7. Fatty-acid--CoA ligase (octanoate), EC 6.2.1.3
   ATP + CoA + Octanoate (n-C8:0) → AMP + Octanoyl-CoA (n-C8:0CoA) + Diphosphate  (cytosol)
   Genes: k141_1085_427 or k141_540_75 or k141_580_58 or k141_805_110 or k141_849_132 or k141_852_342